A KEGG organism pathway
Organism: Streptomyces sp. ICC1 (Prokaryotes > Bacteria > Actinomycetota > Streptomyces)
Genes are placed on KEGG's reference pathway by orthology. The organism may not use every step.
Only part of this genome's gene assignments is listed here.

Reactions
  3-Oxopalmitoyl-CoA <=> Tetradecanoyl-CoA + Acetyl-CoA. Tetradecanoyl-CoA + Acetyl-CoA <=> CoA + 3-Oxopalmitoyl-CoA (R03991, EC 2.3.1.16). Catalysed by acetyl-CoA acyltransferase: DRB96_40615.
  3-Oxotetradecanoyl-CoA <=> Lauroyl-CoA + Acetyl-CoA. Lauroyl-CoA + Acetyl-CoA <=> CoA + 3-Oxotetradecanoyl-CoA (R03858, EC 2.3.1.16). Catalysed by acetyl-CoA acyltransferase: DRB96_40615.
  3-Oxododecanoyl-CoA <=> Decanoyl-CoA + Acetyl-CoA. Decanoyl-CoA + Acetyl-CoA <=> CoA + 3-Oxododecanoyl-CoA (R04742, EC 2.3.1.16). Catalysed by acetyl-CoA acyltransferase: DRB96_40615.
  3-Oxodecanoyl-CoA <=> Octanoyl-CoA + Acetyl-CoA. Octanoyl-CoA + Acetyl-CoA <=> CoA + 3-Oxodecanoyl-CoA (R03778, EC 2.3.1.16). Catalysed by acetyl-CoA acyltransferase: DRB96_40615.
  3-Oxooctanoyl-CoA <=> Hexanoyl-CoA + Acetyl-CoA. Hexanoyl-CoA + Acetyl-CoA <=> CoA + 3-Oxooctanoyl-CoA (R04747, EC 2.3.1.16). Catalysed by acetyl-CoA acyltransferase: DRB96_40615.
  3-Oxohexanoyl-CoA <=> Butanoyl-CoA + Acetyl-CoA. Acetyl-CoA + Butanoyl-CoA <=> CoA + 3-Oxohexanoyl-CoA (R01177, EC 2.3.1.16, 2.3.1.9). Catalysed by acetyl-CoA C-acetyltransferase: DRB96_22195; acetyl-CoA acyltransferase: DRB96_40615.
  Acetoacetyl-CoA <=> Acetyl-CoA. 2 Acetyl-CoA <=> CoA + Acetoacetyl-CoA (R00238, EC 2.3.1.16, 2.3.1.9). Catalysed by acetyl-CoA C-acetyltransferase: DRB96_22195; acetyl-CoA acyltransferase: DRB96_40615.
  Hexadecanoic acid <=> Palmitoyl-CoA. ATP + Hexadecanoic acid + CoA <=> AMP + Palmitoyl-CoA + Diphosphate (R01280, EC 6.2.1.3). Catalysed by long-chain-fatty-acid---CoA ligase: DRB96_09015, DRB96_37700.
  Primary alcohol <=> Aldehyde. Primary alcohol + NAD+ <=> Aldehyde + NADH + H+ (R00623, EC 1.1.1.1). Catalysed by S-(hydroxymethyl)glutathione dehydrogenase / alcohol dehydrogenase: DRB96_30880.
  Aldehyde <=> Fatty acid. Aldehyde + NAD+ + H2O <=> Fatty acid + NADH + H+ (R00631, EC 1.2.1.3). Catalysed by aldehyde dehydrogenase (NAD+): DRB96_12865, DRB96_28465.

This pathway is Fatty acid degradation - Streptomyces sp. ICC1.
KEGG pathway stii00071
Class: Metabolism > Lipid metabolism

Modules complete in this genome
  beta-Oxidation, acyl-CoA synthesis (M00086)
  beta-Oxidation (M00087)
